One subsystem of GCF_000349945.1 (allons42/eBiota), a genome-scale metabolic model of an organism or community that the file does not name: 17 reactions and 25 genes.
The model file names no subsystems; reactions are grouped by the subsystem or pathway that their identifiers have in BiGG, VMH, KEGG or MetaCyc, so a group may be only a fragment of its pathway.

- Anode (oxidized) + Outer Membrane Cytochrome c reduced (high potential) → Anode (reduced) + Outer Membrane Cytochrome c type oxidized (high potential) in the extracellular space. Electrode Cytochrome interaction - Anode (Electrons Out), encoded by WP_156822248.1.
- 2 Flavodoxin reduced + H+ + NADH + 2 NADP+ ⇌ 2 Flavodoxin semi oxidized + NAD+ + 2 NADPH in the cytosol. Flavodoxin : nadp reductase, encoded by WP_015435761.1.
- 3 H+ [cytosol] + NADH [cytosol] + Ubiquinone [cytosol] → NAD+ [cytosol] + 2 H+ [extracellular space] + Ubiquinol [cytosol]. NADH dehydrogenase, encoded by WP_015436665.1.
- 4 H+ [cytosol] + 0.5 O2 [cytosol] + 2 Ferrocytochrome C [cytosol] → H2O [cytosol] + 2 H+ [periplasm] + 2 Ferricytochrome c [cytosol]. Cytochrome-c oxidase (2 protons translocated) periplasm (EC 1.9.3.1), encoded by WP_015433838.1 and WP_015452220.1 and WP_156822014.1.
- Ferrocytochrome c C42H53FeN8O6S2 + Ferricytochrome c ⇌ Ferricytochrome b + Ferrocytochrome C in the cytosol. Cytochrome b Cytochrome c electron transfer, encoded by WP_015437768.1.
- Menaquinol 8 [cytosol] + 2 Ferricytochrome b [cytosol] → Menaquinone 8 [cytosol] + 2 H+ [periplasm] + 2 Ferrocytochrome c C42H53FeN8O6S2 [cytosol]. Cytochrome b Menaquinone oxidoreductase, encoded by WP_015435982.1.
- FADH2 + Menaquinone 8 → FAD + Menaquinol 8 in the cytosol. Menaquinone:FAD oxidoreductase, encoded by WP_015451871.1 or WP_015451873.1 or (WP_015437681.1 and WP_015437682.1).
- H+ [cytosol] + Menaquinol 8 [cytosol] + 2 Ferricytochrome c [cytosol] → Menaquinone 8 [cytosol] + 3 H+ [periplasm] + 2 Ferrocytochrome C [cytosol]. Menaquinone cytochrome oxidoreductase (periplasmic) 3 proton translocated / 2e-, encoded by WP_015436508.1 and WP_015451713.1.
- 3 H+ [cytosol] + Menaquinone 8 [cytosol] + Formate [periplasm] → Menaquinol 8 [cytosol] + CO2 [periplasm] + 2 H+ [periplasm]. Formate Dehydrogenase (menaquinone-8) (periplasm) 2 protons (EC 1.2.2.1), encoded by WP_015433730.1.
- 2 H+ [cytosol] + H2 [cytosol] + Menaquinone 8 [cytosol] → Menaquinol 8 [cytosol] + 2 H+ [extracellular space]. Hydrogenase (menaquinone8: 2 protons), encoded by WP_015437068.1 or (WP_015437378.1 and WP_015437379.1) or (WP_015437386.1 and WP_015437389.1).
- H+ [cytosol] + Ferricytochrome c [cytosol] + Periplasmic cytochromes c type - reduced [periplasm] → H+ [periplasm] + Ferrocytochrome C [cytosol] + Periplasmic cytochromes c type oxidized [periplasm]. Periplasmic Cytochromes Intracellular cytochrome electron transfer (proton coupled, 1 H+ in), encoded by WP_015437768.1.
- H+ + NADH + 2 NADP+ + Ferredoxin (reduced form 4:2) → NAD+ + 2 NADPH + Ferredoxin (oxidized form 4:2) in the cytosol. Ferredoxin : nadp reductase, encoded by WP_015435761.1.
- 2 H2 + NADP+ + Ferredoxin (oxidized form 4:2) ⇌ 3 H+ + NADPH + Ferredoxin (reduced form 4:2) in the cytosol. Ferredoxin NADPH linked hydrogenase, encoded by WP_015437746.1 or (WP_015433727.1 and WP_015434133.1).
- 3 H+ + NADH + Ferredoxin (reduced form 4:2) → 2 H2 + NAD+ + Ferredoxin (oxidized form 4:2) in the cytosol. Ferredoxin NADH linked hydrogenase, encoded by WP_015436647.1 or WP_015437746.1 or (WP_015433727.1 and WP_015434133.1).
- FADH2 + 2 NAD+ + Ferredoxin (reduced form 4:2) ⇌ FAD + 2 NADH + Ferredoxin (oxidized form 4:2) in the cytosol. NAD:FAD oxidoreductase, encoded by WP_015451871.1 or (WP_015437681.1 and WP_015437682.1).
- NADH + 2 Rubredoxin oxidized → H+ + NAD+ + 2 Rubredoxin reduced in the cytosol. Rubredoxin oxidoreductase, encoded by WP_015438078.1.
- 4 H+ + O2 + 4 Rubredoxin reduced → 2 H2O + 4 Rubredoxin oxidized in the cytosol. Rubredoxin oxygen reductase, encoded by WP_015438078.1.

Subsystem: Energy Metabolism